Fluorobenzoate degradation in Shewanella sediminis (strain HAW-EB3)
Subsystem of Path2Models BMID000000140205, a genome-scale metabolic model of Shewanella sediminis (strain HAW-EB3). It holds 2 reactions and 1 gene.
The model assigns no subsystems; reactions are grouped by the KEGG pathway of their KEGG reaction, so a group may be only a fragment of its pathway. Arrows are two-way because the pipeline did not curate directions.

- H2O + 4-Fluoromuconolactone <-> 2 H(+) + maleylacetate + fluoride in the intracellular. 4-fluoromuconolactone lactonohydrolase (EC 3.1.1.45), encoded by Ssed_0826.
- H2O + 5-Fluoromuconolactone <-> 2 H(+) + maleylacetate + fluoride in the intracellular. 5-fluoromuconolactone lactonohydrolase (EC 3.1.1.45), encoded by Ssed_0826.